585528.19 (emmamglass/bacterialvaginosis_interactions): Pyruvate metabolism
Organism: Gardnerella vaginalis ATCC 14018 = JCM 11026
4 reactions and 4 genes.
The model file names no subsystems; reactions are grouped by the subsystem or pathway that their identifiers have in BiGG, VMH, KEGG or MetaCyc, so a group may be only a fragment of its pathway.
Identifiers like gvg:HMPREF0421_20976 are KEGG genes, often of other species, which seem to stand in for this genome's matching genes.

1. NTP:pyruvate O2-phosphotransferase, EC 2.7.1.40
   NTP + Pyruvate <-> NDP + Phosphoenolpyruvate + H+  (cytosol)
   Genes: gvg:HMPREF0421_20976

2. Phosphoenolpyruvate Carboxylase, EC 4.1.1.31
   Phosphoenolpyruvate + H2O + CO2 <-> Oxaloacetate + Phosphate + H+  (cytosol)
   Genes: gvg:HMPREF0421_20155

3. Glyoxalase Ii, EC 3.1.2.6
   (R)-S-Lactoylglutathione + H2O <-> GSH + D-Lactate + H+  (cytosol)
   Genes: hde:HDEF_2129

4. Pyruvate Formate Lyase, EC 2.3.1.54
   CoA + Pyruvate <-> Formate + Acetyl-CoA  (cytosol)
   Genes: gvg:HMPREF0421_20633

Genes: gvg:HMPREF0421_20155, gvg:HMPREF0421_20976, hde:HDEF_2129, gvg:HMPREF0421_20633